Glutathione metabolism in Bacteroides xylanisolvens CL03T12C04
Subsystem of AGORA2 Bacteroides xylanisolvens CL03T12C04, a genome-scale metabolic model of Bacteroides xylanisolvens CL03T12C04, version 2.01. It holds 4 reactions and 8 genes.

1. Alanyl Aminopeptidase (Cys-Gly) (AMPTASECG), EC 3.4.11.1, 3.4.11.2, 3.4.11.23, 3.4.13.-, 3.4.13.18
   L-cysteinylglycine + H2O => L-cysteine + Glycine  (cytosol)
   Genes: (HMPREF1074_RS13790 or HMPREF1074_RS12605) or (HMPREF1074_RS21930 or HMPREF1074_RS01970) or HMPREF1074_RS01625

2. Glutathione: 15-HPETE oxidoreductase (GOR)
   15(S)-HPETE(1-) + 2 Reduced glutathione <=> Oxidized glutathione + H2O + (15S)-15-Hydroxy-5,8,11-cis-13-trans-eicosatetraenoate  (cytosol)
   Genes: WP_008020573.1

3. Glutathione Peroxidase (GTHP), EC 1.11.1.9
   2 Reduced glutathione + Hydrogen peroxide => Oxidized glutathione + 2 H2O  (cytosol)
   Genes: WP_008020573.1 or WP_008020573.1

4. trypanothione:hydroperoxide oxidoreductase (TPTHOR)
   N1,N8-Bis(glutathionyl)spermidine + Hydroperoxide <=> H2O + ROH + Trypanothione disulfide  (cytosol)
   Genes: bcp or ahpC

Genes: HMPREF1074_RS13790, HMPREF1074_RS12605, HMPREF1074_RS21930, HMPREF1074_RS01970, HMPREF1074_RS01625, WP_008020573.1, bcp, ahpC